Path2Models BMID000000141698: Glyoxylate and dicarboxylate metabolism
Organism: Haemophilus influenzae F3031
17 reactions and 17 genes.
The model assigns no subsystems; reactions are grouped by the KEGG pathway of their KEGG reaction, so a group may be only a fragment of its pathway. Arrows are two-way because the pipeline did not curate directions.

reaction | equation | compartment | EC | gene rule | PMID
MNXR32767_i: L-Glutamate:ammonia ligase (ADP-forming) | H(+) + L-glutamine zwitterion + ADP + phosphate <=> NH4(+) + ATP + L-glutamate | intracellular | 6.3.1.2 | HIBPF14400 or MetaCyc_GJN7_1294_MONOMER | -
MNXR2758_i: glycine synthase | glycine + (6S)-5,6,7,8-tetrahydrofolate + NAD(+) <=> NADH(2-) + CO(2) + NH4(+) + (6R)-5,10-methylenetetrahydrofolate | intracellular | 1.4.4.2, 1.8.1.4, 2.1.2.10 | MetaCyc_GJN7_548_MONOMER | -
MNXR2619_i: 5,10-Methylenetetrahydrofolate:glycine hydroxymethyltransferase | (6R)-5,10-methylenetetrahydrofolate + H2O + glycine <=> L-serine + (6S)-5,6,7,8-tetrahydrofolate | intracellular | 2.1.2.1 | HIBPF14230 or MetaCyc_GJN7_1278_MONOMER | -
MNXR5465_i: L-Serine:glyoxylate aminotransferase | L-serine + glyoxylate <=> glycine + 3-hydroxypyruvate | intracellular | 2.6.1.45 | HIBPF14230 | -
MNXR2769_i: D-Glycerate:NAD+ 2-oxidoreductase | H(+) + NADH(2-) + 3-hydroxypyruvate <=> D-glycerate + NAD(+) | intracellular | 1.1.1.26, 1.1.1.29, 1.1.1.79, 1.1.1.81 | HIBPF09000 | -
MNXR3016_i: D-Glycerate:NADP+ 2-oxidoreductase | H(+) + 3-hydroxypyruvate + NADPH <=> D-glycerate + NADP(+) | intracellular | 1.1.1.79, 1.1.1.81, 1.1.1.92 | HIBPF09000 | -
MNXR2760_i: glycolate:NADP+ oxidoreductase | H(+) + NADPH + glyoxylate <=> glycolate + NADP(+) | intracellular | 1.1.1.26, 1.1.1.79 | HIBPF09000 | -
MNXR4193_i: 2-Phosphoglycolate phosphohydrolase | H2O + 2-phosphonatoglycolate(3-) <=> glycolate + phosphate | intracellular | 3.1.3.18 | HIBPF17630 or MetaCyc_GJN7_1608_MONOMER | -
MNXR2759_i: Glycolate:NAD+ oxidoreductase | H(+) + NADH(2-) + glyoxylate <=> glycolate + NAD(+) | intracellular | 1.1.1.26, 1.1.1.29, 1.1.1.79 | HIBPF09000 | -
MNXR2764_i: Glycolate:oxygen 2-oxidoreductase | hydrogen peroxide + glyoxylate <=> glycolate + dioxygen | intracellular | 1.1.3.-, 1.1.3.15 | HIBPF09000 | -
MNXR56637_i: glycolate:acceptor 2-oxidoreductase | AH2 + glyoxylate <=> glycolate + an oxidized electron acceptor | intracellular | 1.1.99.14 | HIBPF09000 | -
MNXR1045_i: hydrogen-peroxide:hydrogen-peroxide oxidoreductase | 2 H2O + dioxygen <=> 2 hydrogen peroxide | intracellular | 1.11.1.21, 1.11.1.6 | HIBPF13770 or MetaCyc_GJN7_1235_MONOMER | -
MNXR3464_i: (S)-malate:NAD+ oxidoreductase | H(+) + NADH(2-) + oxaloacetate <=> NAD(+) + (S)-malate | intracellular | 1.1.1.299, 1.1.1.37, 1.1.1.38 | HIBPF10540 or MetaCyc_GJN7_968_MONOMER | -
MNXR3388_i: acetyl-CoA:glyoxylate C-acetyltransferase (thioester-hydrolysing, carboxymethyl-forming) | H2O + acetyl-CoA(4-) + glyoxylate <=> H(+) + CoA + (S)-malate | intracellular | 2.3.3.9, 4.1.3.2 | - | -
MNXR2317_i: 10-Formyltetrahydrofolate amidohydrolase | H2O + 10-formyltetrahydrofolate(2-) <=> H(+) + formate + (6S)-5,6,7,8-tetrahydrofolate | intracellular | 3.5.1.10 | HIBPF09920 or MetaCyc_GJN7_898_MONOMER | -
MNXR1298_i: acetyl-CoA:oxaloacetate C-acetyltransferase (thioester-hydrolysing) | H2O + acetyl-CoA(4-) + oxaloacetate <=> H(+) + CoA + citrate | intracellular | 2.3.3.1, 2.3.3.3, 4.1.3.7 | HIBPF00260 or HIBPF00270 or HIBPF00280 | -
MNXR443_i: citrate hydro-lyase (cis-aconitate-forming) | H2O + cis-aconitate(3-) <=> citrate | intracellular | 4.2.1.3, 4.2.1.4 | - | -

Genes: HIBPF10540, MetaCyc_GJN7_968_MONOMER, HIBPF14400, MetaCyc_GJN7_1294_MONOMER, HIBPF09000, HIBPF14230, MetaCyc_GJN7_1278_MONOMER, HIBPF09920, MetaCyc_GJN7_898_MONOMER, HIBPF17630, MetaCyc_GJN7_1608_MONOMER, HIBPF13770, MetaCyc_GJN7_1235_MONOMER, HIBPF00260, HIBPF00270, HIBPF00280, MetaCyc_GJN7_548_MONOMER